# Metabolic pathways - Agrobacterium larrymoorei (part 8 of 9)
KEGG pathway alf01100
Organism: Agrobacterium larrymoorei (Prokaryotes > Bacteria > Alphaproteobacteria > Agrobacterium)
Projected from a reference pathway through KEGG orthologs, so not all of it need apply to this organism.

Further reactions
2,5-Dioxopentanoate <=> 2-Oxoglutarate. 2,5-Dioxopentanoate + NAD+ + H2O <=> 2-Oxoglutarate + NADH + H+ (R11768, EC 1.2.1.-). Catalysed by alpha-ketoglutaric semialdehyde dehydrogenase: CFBP5473_01700.
O-Succinyl-L-homoserine <=> L-Homocysteine. O-Succinyl-L-homoserine + Hydrogen sulfide <=> L-Homocysteine + Succinate (R01288, EC 2.5.1.-). Catalysed by O-succinylhomoserine sulfhydrylase: CFBP5473_13675.
Indole-3-acetaldehyde <=> Indole-3-acetate. Indole-3-acetaldehyde + NAD+ + H2O <=> Indole-3-acetate + NADH + H+ (R02678, EC 1.2.1.3). Catalysed by aldehyde dehydrogenase (NAD+): CFBP5473_24455.
L-Tryptophan <=> (Indol-3-yl)acetamide. L-Tryptophan + Oxygen <=> (Indol-3-yl)acetamide + CO2 + H2O (R00679, EC 1.13.12.3). Catalysed by tryptophan 2-monooxygenase: CFBP5473_23865.
(Indol-3-yl)acetamide <=> Indole-3-acetate. (Indol-3-yl)acetamide + H2O <=> Indole-3-acetate + Ammonia (R03096, EC 3.5.1.4, 3.5.1.-). Catalysed by amidase: CFBP5473_20375; indoleacetamide hydrolase: iaaH (CFBP5473_23860).
Phenylacetyl-CoA <=> Phenylacetic acid. Phenylacetyl-CoA + H2O <=> Phenylacetic acid + CoA (R09840, EC 3.1.2.-). Catalysed by acyl-CoA thioesterase: paaI (CFBP5473_20320).
3-Oxoadipyl-CoA <=> 3-Oxoadipate. Succinyl-CoA + 3-Oxoadipate <=> Succinate + 3-Oxoadipyl-CoA (R02990, EC 2.8.3.6). Catalysed by 3-oxoadipate CoA-transferase, alpha subunit: CFBP5473_15915; 3-oxoadipate CoA-transferase, beta subunit: CFBP5473_15920.
3-Hydroxyanthranilate <=> Cinnavalininate. 2 3-Hydroxyanthranilate + 4 Oxygen <=> Cinnavalininate + 2 Superoxide + 2 Hydrogen peroxide + 2 H+ (R02670, EC 1.11.1.21, 1.11.1.6). Catalysed by catalase: CFBP5473_22330; catalase-peroxidase: katG.
Nicotinate D-ribonucleotide <=> Nicotinate. Nicotinate D-ribonucleotide + Diphosphate + ADP + Orthophosphate <=> Nicotinate + 5-Phospho-alpha-D-ribose 1-diphosphate + ATP + H2O + H+ (R01724, EC 6.3.4.21). Catalysed by nicotinate phosphoribosyltransferase: pncB (CFBP5473_00720).
Nicotinate <=> Nicotinamide. Nicotinamide + H2O <=> Nicotinate + Ammonia (R01268, EC 3.5.1.19). Catalysed by nicotinamidase/pyrazinamidase: pncA (CFBP5473_05700).
Nicotinate D-ribonucleotide <=> Deamino-NAD+. Deamino-NAD+ + H2O <=> AMP + Nicotinate D-ribonucleotide (R03004, EC 3.6.1.22, 3.6.1.9). Catalysed by NAD+ diphosphatase: nudC (CFBP5473_00365); nucleoside triphosphate diphosphatase: mazG.
Nicotinate D-ribonucleotide <=> Nicotinate D-ribonucleoside. Nicotinate D-ribonucleotide + H2O <=> Nicotinate D-ribonucleoside + Orthophosphate (R03346, EC 3.1.3.5). Catalysed by 5'/3'-nucleotidase: surE; 5'-nucleotidase / UDP-sugar diphosphatase: CFBP5473_03205.
Nicotinate D-ribonucleoside <=> Nicotinate. Nicotinate D-ribonucleoside + Orthophosphate <=> Nicotinate + alpha-D-Ribose 1-phosphate + H+ (R02295, EC 2.4.2.1). Catalysed by purine-nucleoside phosphorylase: CFBP5473_00410.
NAD+ <=> NADP+. ATP + NAD+ <=> ADP + NADP+ (R00104, EC 2.7.1.23). Catalysed by NAD+ kinase: CFBP5473_07325.
NAD+ <=> NADP+. NADPH + NAD+ <=> NADP+ + NADH (R00112, EC 1.6.1.1). Catalysed by NAD(P) transhydrogenase: CFBP5473_08590.
NAD+ <=> NADP+. NADPH + NAD+ + H+ <=> NADP+ + NADH + H+ (R13176, EC 7.1.1.1). Catalysed by proton-translocating NAD(P)+ transhydrogenase subunit alpha: CFBP5473_02940, CFBP5473_02945; proton-translocating NAD(P)+ transhydrogenase subunit beta: CFBP5473_02950.
dGDP <=> dGTP. dGTP + Pyruvate <=> dGDP + Phosphoenolpyruvate (R01858, EC 2.7.1.40). Catalysed by pyruvate kinase: pyk.
dGDP <=> dGMP. ATP + dGMP <=> ADP + dGDP (R02090, EC 2.7.4.8). Catalysed by guanylate kinase: CFBP5473_09870.
dCDP <=> dCMP. ATP + dCMP <=> ADP + dCDP (R01665, EC 2.7.4.25). Catalysed by CMP/dCMP kinase: CFBP5473_18975.
Links Enzyme N6-(lipoyl)lysine + 4-Methyl-2-oxopentanoate and [Dihydrolipoyllysine-residue (2-methylpropanoyl)transferase] S-(3-methylbutanoyl)dihydrolipoyllysine. 4-Methyl-2-oxopentanoate + Enzyme N6-(lipoyl)lysine <=> [Dihydrolipoyllysine-residue (2-methylpropanoyl)transferase] S-(3-methylbutanoyl)dihydrolipoyllysine + CO2 (R01702, EC 1.2.4.4). Catalysed by 2-oxoisovalerate dehydrogenase E1 component subunit alpha: CFBP5473_18035; 2-oxoisovalerate dehydrogenase E1 component subunit beta: CFBP5473_18030.
L-Alanine <=> D-Alanine (R00401, EC 5.1.1.1). Catalysed by alanine racemase: alr (CFBP5473_09985), alr (CFBP5473_19900).
2,3-Dihydroxytoluene <=> 2-Hydroxy-6-keto-2,4-heptadienoate. 2,3-Dihydroxytoluene + Oxygen <=> 2-Hydroxy-6-keto-2,4-heptadienoate (R04089, EC 1.13.11.2). Catalysed by catechol 2,3-dioxygenase: CFBP5473_11085, CFBP5473_11625.
4-Guanidinobutanamide <=> 4-Guanidinobutanoate. 4-Guanidinobutanamide + H2O <=> 4-Guanidinobutanoate + Ammonia (R03180, EC 3.5.1.4). Catalysed by amidase: CFBP5473_20375.
L-Arginine <=> Nopaline. Nopaline + NADP+ + H2O <=> L-Arginine + 2-Oxoglutarate + NADPH + H+ (R00563, EC 1.5.1.19). Catalysed by D-nopaline dehydrogenase: CFBP5473_23905.
D-Arginine <=> 5-Guanidino-2-oxopentanoate. D-Arginine + 2-Oxo acid <=> 5-Guanidino-2-oxopentanoate + D-Amino acid (R02924, EC 2.6.1.21). Catalysed by D-alanine transaminase: CFBP5473_20010.
L-Arginine <=> Nopaline. Nopaline + H2O + Acceptor <=> L-Arginine + 2-Oxoglutarate + Reduced acceptor (R12706). Catalysed by nopaline oxidase subunit A: CFBP5473_23930; nopaline oxidase subunit B: CFBP5473_23940.
Indole <=> L-Tryptophan. L-Serine + Indole <=> L-Tryptophan + H2O (R00674, EC 4.2.1.20). Catalysed by tryptophan synthase alpha chain: CFBP5473_01135; tryptophan synthase beta chain: trpB.
Pyridoxal phosphate <=> Pyridoxamine phosphate. Pyridoxamine phosphate + H2O + Oxygen <=> Pyridoxal phosphate + Ammonia + Hydrogen peroxide (R00277, EC 1.4.3.5). Catalysed by pyridoxamine 5'-phosphate oxidase: pdxH.
Pyridoxamine phosphate <=> Pyridoxamine. ATP + Pyridoxamine <=> ADP + Pyridoxamine phosphate (R02493, EC 2.7.1.35). Catalysed by pyridoxine kinase: pdxY.
D-Glucono-1,5-lactone <=> D-Glucose. D-Glucose + Ubiquinone <=> D-Glucono-1,5-lactone + Ubiquinol (R06620, EC 1.1.5.2). Catalysed by quinoprotein glucose dehydrogenase: CFBP5473_18870.
D-Gluconic acid <=> 6-Phospho-D-gluconate. ATP + D-Gluconic acid <=> ADP + 6-Phospho-D-gluconate (R01737, EC 2.7.1.12). Catalysed by gluconokinase: CFBP5473_00125, CFBP5473_21720, CFBP5473_24675.
2-Dehydro-3-deoxy-D-gluconate <=> (4S)-4,6-Dihydroxy-2,5-dioxohexanoate. 2-Dehydro-3-deoxy-D-gluconate + NAD+ <=> (4S)-4,6-Dihydroxy-2,5-dioxohexanoate + NADH + H+ (R01542, EC 1.1.1.127). Catalysed by 2-dehydro-3-deoxy-D-gluconate 5-dehydrogenase: kduD (CFBP5473_22665).
O-Phospho-L-serine <=> L-Cysteine. O-Phospho-L-serine + Hydrogen sulfide <=> L-Cysteine + Orthophosphate (R07274, EC 2.5.1.47). Catalysed by cysteine synthase: cysK, CFBP5473_09515, CFBP5473_17240.
Thymine <=> Thymidine. Thymidine + Orthophosphate <=> Thymine + 2-Deoxy-D-ribose 1-phosphate (R01570, EC 2.4.2.4). Catalysed by thymidine phosphorylase: deoA (CFBP5473_00400).
Thymidine <=> dTMP. ATP + Thymidine <=> ADP + dTMP (R01567, EC 2.7.1.21). Catalysed by thymidine kinase: CFBP5473_04020.
dTTP <=> dTMP. dTTP + H2O <=> dTMP + Diphosphate (R11323, EC 3.6.1.9, 3.6.1.-). Catalysed by nucleoside triphosphate diphosphatase: mazG; nucleoside triphosphate pyrophosphatase: CFBP5473_01220, CFBP5473_12805.
Thymidine <=> dTMP. dTMP + H2O <=> Thymidine + Orthophosphate (R01569, EC 3.1.3.5, 3.1.3.89). Catalysed by 5'/3'-nucleotidase: surE; 5'-nucleotidase: CFBP5473_10145; 5'-nucleotidase / UDP-sugar diphosphatase: CFBP5473_03205.
3-Hydroxypimeloyl-CoA <=> 3-Oxopimeloyl-CoA. 3-Hydroxypimeloyl-CoA + NAD+ <=> 3-Oxopimeloyl-CoA + NADH + H+ (R05305, EC 1.1.1.35). Catalysed by 3-hydroxyacyl-CoA dehydrogenase / enoyl-CoA hydratase / 3-hydroxybutyryl-CoA epimerase: CFBP5473_13450; 3-hydroxyacyl-CoA dehydrogenase: CFBP5473_20355.
Biotin <=> Biotinyl-5'-AMP. ATP + Biotin <=> Diphosphate + Biotinyl-5'-AMP (R01074, EC 6.3.4.15). Catalysed by BirA family transcriptional regulator, biotin operon repressor / biotin---[acetyl-CoA-carboxylase] ligase: CFBP5473_09160.
Biotinyl-5'-AMP <=> Holo-[carboxylase]. Biotinyl-5'-AMP + Apo-[carboxylase] <=> AMP + Holo-[carboxylase] (R05145, EC 6.3.4.15). Catalysed by BirA family transcriptional regulator, biotin operon repressor / biotin---[acetyl-CoA-carboxylase] ligase: CFBP5473_09160.
(S)-Allantoin <=> (R)(-)-Allantoin (R03925, EC 5.1.99.3). Catalysed by allantoin racemase: CFBP5473_14925.
(S)-Ureidoglycine <=> (S)-Ureidoglycolate. (S)-Ureidoglycine + H2O <=> (S)-Ureidoglycolate + Ammonia (R05554, EC 3.5.3.26). Catalysed by (S)-ureidoglycine aminohydrolase: CFBP5473_20775.
(S)-Ureidoglycolate <=> Urea. (S)-Ureidoglycolate <=> Glyoxylate + Urea (R00776, EC 4.3.2.3). Catalysed by ureidoglycolate lyase: CFBP5473_03810.
Urea-1-carboxylate <=> CO2. Urea-1-carboxylate + H2O <=> 2 CO2 + 2 Ammonia (R00005, EC 3.5.1.54). Catalysed by allophanate hydrolase: atzF (CFBP5473_16415).
Urea <=> HCO3-. Urea + 2 H2O <=> HCO3- + 2 Ammonia (R13420, EC 3.5.1.5). Catalysed by urease subunit alpha: ureC (CFBP5473_04360); urease subunit beta: CFBP5473_04345; urease subunit gamma: CFBP5473_04335.
HCO3- <=> CO2. HCO3- + H+ <=> CO2 + H2O (R10092, EC 4.2.1.1). Catalysed by carbonic anhydrase: CFBP5473_18990.
Starch <=> Dextrin. Starch <=> Dextrin + Maltose (R02112, EC 3.2.1.1). Catalysed by alpha-amylase: amyA (CFBP5473_14775).
Maltodextrin <=> Maltose. Maltodextrin + H2O <=> Maltose (R11262, EC 3.2.1.1). Catalysed by alpha-amylase: amyA.
Maltose <=> D-Glucose. Maltose + H2O <=> 2 D-Glucose (R00028, EC 3.2.1.20). Catalysed by alpha-glucosidase: CFBP5473_03975, CFBP5473_12680.
4a-Hydroxytetrahydrobiopterin <=> Dihydrobiopterin. 4a-Hydroxytetrahydrobiopterin <=> Dihydrobiopterin + H2O (R04734, EC 4.2.1.96). Catalysed by 4a-hydroxytetrahydrobiopterin dehydratase: CFBP5473_02015.
Tetrahydrobiopterin <=> 7,8-Dihydrobiopterin. Tetrahydrobiopterin + NADP+ <=> 7,8-Dihydrobiopterin + NADPH + H+ (R11765, EC 1.5.1.3). Catalysed by dihydrofolate reductase: CFBP5473_05805.
L-Ornithine <=> L-Proline. L-Ornithine <=> L-Proline + Ammonia (R00671, EC 4.3.1.12). Catalysed by ornithine cyclodeaminase: CFBP5473_20470, CFBP5473_23915.
Naringenin <=> Naringenin 7-O-beta-D-glucoside. Naringenin 7-O-beta-D-glucoside + H2O <=> Naringenin + beta-D-Glucose (R13081, EC 3.2.1.21). Catalysed by beta-glucosidase: CFBP5473_17815.
Tyramine <=> 4-Hydroxyphenylacetaldehyde. Tyramine + H2O + Oxygen <=> 4-Hydroxyphenylacetaldehyde + Ammonia + Hydrogen peroxide (R02382, EC 1.4.3.21). Catalysed by primary-amine oxidase: CFBP5473_20370.
(2R)-3-Sulfolactate <=> 3-Sulfopyruvate. (2R)-3-Sulfolactate + NADP+ <=> 3-Sulfopyruvate + NADPH + H+ (R07137, EC 1.1.1.338). Catalysed by (2R)-3-sulfolactate dehydrogenase (NADP+): CFBP5473_00210.
L-2,4-Diaminobutanoate <=> 1,3-Diaminopropane. L-2,4-Diaminobutanoate <=> 1,3-Diaminopropane + CO2 (R07650, EC 4.1.1.86). Catalysed by L-2,4-diaminobutyrate decarboxylase: CFBP5473_16850.
1,3-Diaminopropane <=> 3-Aminopropanal. 1,3-Diaminopropane + Oxygen + H2O <=> 3-Aminopropanal + Ammonia + Hydrogen peroxide (R03139, EC 1.4.3.21). Catalysed by primary-amine oxidase: CFBP5473_20370.
(S)-4-Hydroxymandelonitrile <=> Dhurrin. Dhurrin + H2O <=> (S)-4-Hydroxymandelonitrile + beta-D-Glucose (R10035, EC 3.2.1.21). Catalysed by beta-glucosidase: CFBP5473_17815.
Reduced FMN <=> FMN. Reduced FMN + NADP+ <=> FMN + NADPH + H+ (R05706, EC 1.5.1.38). Catalysed by FMN reductase: msuE.
Reduced FMN <=> Dimethylbenzimidazole. Reduced FMN + Oxygen <=> Dimethylbenzimidazole + D-Erythrose 4-phosphate + H2O (R09083, EC 1.13.11.79). Catalysed by 5,6-dimethylbenzimidazole synthase: bluB (CFBP5473_08565).
S-(Hydroxymethyl)glutathione <=> S-Formylglutathione. S-(Hydroxymethyl)glutathione + NAD+ <=> S-Formylglutathione + NADH + H+ (R06983, EC 1.1.1.284). Catalysed by S-(hydroxymethyl)glutathione dehydrogenase / alcohol dehydrogenase: CFBP5473_05210.
S-Formylglutathione <=> Formate. S-Formylglutathione + H2O <=> Formate + Glutathione (R00527, EC 3.1.2.12). Catalysed by S-formylglutathione hydrolase: fghA (CFBP5473_08115).
D-Galacturonate <=> D-Galactaro-1,5-lactone. D-Galacturonate + NAD+ <=> D-Galactaro-1,5-lactone + NADH + H+ (R10841, EC 1.1.1.203). Catalysed by uronate dehydrogenase: CFBP5473_09260.
D-Galactaro-1,5-lactone <=> D-Galactaro-1,4-lactone (R10846, EC 5.4.1.4). Catalysed by D-galactarolactone isomerase: CFBP5473_00085.
D-Galactaro-1,4-lactone <=> 5-Dehydro-4-deoxy-D-glucarate (R10847, EC 5.5.1.27). Catalysed by D-galactarolactone cycloisomerase: CFBP5473_09270.
Molybdoenzyme molybdenum cofactor <=> Guanylyl molybdenum cofactor. Molybdoenzyme molybdenum cofactor + GTP <=> Guanylyl molybdenum cofactor + Diphosphate (R11581, EC 2.7.7.77). Catalysed by molybdenum cofactor guanylyltransferase: mobA (CFBP5473_06960).
Molybdoenzyme molybdenum cofactor <=> Cytidylyl molybdenum cofactor. Molybdoenzyme molybdenum cofactor + CTP <=> Cytidylyl molybdenum cofactor + Diphosphate (R11582, EC 2.7.7.76). Catalysed by molybdenum cofactor cytidylyltransferase: CFBP5473_17090.
Ureidoacrylate <=> Aminoacrylate. Ureidoacrylate + H2O <=> Aminoacrylate + Carbamate (R09980, EC 3.5.1.110). Catalysed by ureidoacrylate peracid hydrolase: rutB.
Dopamine <=> 3,4-Dihydroxyphenylacetaldehyde. Dopamine + H2O + Oxygen <=> 3,4-Dihydroxyphenylacetaldehyde + Ammonia + Hydrogen peroxide (R04300, EC 1.4.3.21). Catalysed by primary-amine oxidase: CFBP5473_20370.
5-Oxoproline <=> L-Glutamate. ATP + 5-Oxoproline + 2 H2O <=> ADP + Orthophosphate + L-Glutamate (R00251, EC 3.5.2.9). Catalysed by 5-oxoprolinase (ATP-hydrolysing) subunit A: CFBP5473_15470, CFBP5473_21670; 5-oxoprolinase (ATP-hydrolysing) subunit C: CFBP5473_21665.
Propanoate <=> Propanoyl-CoA. ATP + Propanoate + CoA <=> AMP + Diphosphate + Propanoyl-CoA (R00925, EC 6.2.1.1). Catalysed by acetyl-CoA synthetase: acs.
myo-Inositol 4-phosphate <=> myo-Inositol. myo-Inositol 4-phosphate + H2O <=> myo-Inositol + Orthophosphate (R01186, EC 3.1.3.25). Catalysed by myo-inositol-1(or 4)-monophosphatase: CFBP5473_03290, CFBP5473_12330, CFBP5473_16710, CFBP5473_22285, CFBP5473_23430.
Glycerone <=> Glycerone phosphate. Phosphoenolpyruvate + Glycerone <=> Pyruvate + Glycerone phosphate (R01012, EC 2.7.1.121). Catalysed by phosphoenolpyruvate---glycerone phosphotransferase subunit DhaK: CFBP5473_16435, CFBP5473_16445; phosphoenolpyruvate---glycerone phosphotransferase subunit DhaL: dhaL (CFBP5473_16440), dhaL (CFBP5473_16450).
4-Aminobutyraldehyde <=> 4-Aminobutanoate. 4-Aminobutyraldehyde + NADP+ + H2O <=> 4-Aminobutanoate + NADPH + H+ (R01986, EC 1.2.1.3). Catalysed by aldehyde dehydrogenase (NAD+): CFBP5473_24455.
4-Aminobutyraldehyde <=> 4-Aminobutanoate. 4-Aminobutyraldehyde + NAD+ + H2O <=> 4-Aminobutanoate + NADH + H+ (R02549, EC 1.2.1.3). Catalysed by aldehyde dehydrogenase (NAD+): CFBP5473_24455.
N-Methylputrescine <=> 1-Methylpyrrolinium. N-Methylputrescine + Oxygen + H+ <=> 1-Methylpyrrolinium + Hydrogen peroxide + Ammonia (R04027, EC 1.4.3.21). Catalysed by primary-amine oxidase: CFBP5473_20370.
Putrescine <=> 4-Aminobutyraldehyde. Putrescine + Pyruvate <=> 4-Aminobutyraldehyde + L-Alanine (R08714, EC 2.6.1.113). Catalysed by putrescine---pyruvate transaminase: CFBP5473_10430.
Carboxyspermidine <=> Spermidine. Carboxyspermidine <=> Spermidine + CO2 (R09081, EC 4.1.1.96). Catalysed by carboxynorspermidine decarboxylase: nspC.
3,4-Dihydroxymandelaldehyde <=> 3,4-Dihydroxyphenylethyleneglycol. 3,4-Dihydroxyphenylethyleneglycol + NAD+ <=> 3,4-Dihydroxymandelaldehyde + NADH + H+ (R04880, EC 1.1.1.1). Catalysed by S-(hydroxymethyl)glutathione dehydrogenase / alcohol dehydrogenase: CFBP5473_05210.
Creatinine <=> Creatine. Creatinine + H2O <=> Creatine (R01884, EC 3.5.2.10). Catalysed by creatinine amidohydrolase: CFBP5473_02895.
N-Methylhydantoin <=> N-Carbamoylsarcosine. ATP + N-Methylhydantoin + 2 H2O <=> ADP + Orthophosphate + N-Carbamoylsarcosine (R03187, EC 3.5.2.14). Catalysed by N-methylhydantoinase A: CFBP5473_24700; N-methylhydantoinase B: CFBP5473_24695.
L-Glutamate 5-semialdehyde <=> L-Glutamate. L-Glutamate 5-semialdehyde + NAD+ + H2O <=> L-Glutamate + NADH + H+ (R00245, EC 1.2.1.88). Catalysed by RHH-type transcriptional regulator, proline utilization regulon repressor / proline dehydrogenase / delta 1-pyrroline-5-carboxylate dehydrogenase: putA.
3'-Phosphoadenylyl sulfate <=> Adenylyl sulfate. 3'-Phosphoadenylyl sulfate + H2O <=> Adenylyl sulfate + Orthophosphate (R00508, EC 3.1.3.7). Catalysed by 3'(2'), 5'-bisphosphate nucleotidase: cysQ (CFBP5473_04230).
Parapyruvate <=> Pyruvate. Parapyruvate <=> 2 Pyruvate (R00008, EC 4.1.3.17). Catalysed by 4-hydroxy-4-methyl-2-oxoglutarate aldolase: ligK (CFBP5473_15985), CFBP5473_21710.
D-Galactose <=> D-Galactono-1,4-lactone. D-Galactose + NAD+ <=> D-Galactono-1,4-lactone + NADH + H+ (R01094, EC 1.1.1.48). Catalysed by D-galactose 1-dehydrogenase: CFBP5473_09805; galactose dehydrogenase: CFBP5473_12260.
D-Galactose <=> D-Galactono-1,4-lactone. D-Galactose + NADP+ <=> D-Galactono-1,4-lactone + NADPH + H+ (R01097, EC 1.1.1.120, 1.1.1.48). Catalysed by D-galactose 1-dehydrogenase: CFBP5473_09805; galactose dehydrogenase: CFBP5473_12260.
UDP-L-arabinose <=> UDP-L-arabinofuranose (R09009, EC 5.4.99.9). Catalysed by UDP-galactopyranose mutase: glf.
Raffinose <=> Sucrose. Raffinose + H2O <=> D-Galactose + Sucrose (R01103, EC 3.2.1.22). Catalysed by alpha-galactosidase: CFBP5473_20905.
Raffinose <=> Melibiose. Raffinose + H2O <=> Melibiose + D-Fructose (R02410, EC 3.2.1.26). Catalysed by beta-fructofuranosidase: CFBP5473_10810.
Melibiose <=> D-Glucose. Melibiose + H2O <=> D-Galactose + D-Glucose (R01101, EC 3.2.1.22). Catalysed by alpha-galactosidase: CFBP5473_20905.
Stachyose <=> D-Gal alpha 1->6D-Gal alpha 1->6D-Glucose. Stachyose + H2O <=> D-Gal alpha 1->6D-Gal alpha 1->6D-Glucose + D-Fructose (R03635, EC 3.2.1.26). Catalysed by beta-fructofuranosidase: CFBP5473_10810.
D-Gal alpha 1->6D-Gal alpha 1->6D-Glucose <=> D-Galactose. D-Gal alpha 1->6D-Gal alpha 1->6D-Glucose + H2O <=> D-Galactose + Melibiose (R05549, EC 3.2.1.22). Catalysed by alpha-galactosidase: CFBP5473_20905.
Raffinose <=> Stachyose. Stachyose + H2O <=> Raffinose + D-Galactose (R03634, EC 3.2.1.22). Catalysed by alpha-galactosidase: CFBP5473_20905.
sn-Glycerol 3-phosphate <=> Glycerone phosphate. sn-Glycerol 3-phosphate + NAD+ <=> Glycerone phosphate + NADH + H+ (R00842, EC 1.1.1.94). Catalysed by glycerol-3-phosphate dehydrogenase (NAD(P)+): CFBP5473_02150.
sn-Glycerol 3-phosphate <=> Glycerone phosphate. sn-Glycerol 3-phosphate + NADP+ <=> Glycerone phosphate + NADPH + H+ (R00844, EC 1.1.1.94). Catalysed by glycerol-3-phosphate dehydrogenase (NAD(P)+): CFBP5473_02150.
sn-Glycerol 3-phosphate <=> Glycerol. ATP + Glycerol <=> ADP + sn-Glycerol 3-phosphate (R00847, EC 2.7.1.30). Catalysed by glycerol kinase: glpK (CFBP5473_03905), CFBP5473_20095.
sn-Glycerol 3-phosphate <=> Glycerone phosphate. sn-Glycerol 3-phosphate + FAD <=> Glycerone phosphate + FADH2 (R00848, EC 1.1.5.3). Catalysed by glycerol-3-phosphate dehydrogenase: CFBP5473_15550.
sn-Glycerol 3-phosphate <=> 1-Acyl-sn-glycerol 3-phosphate. Acyl phosphate + sn-Glycerol 3-phosphate <=> 1-Acyl-sn-glycerol 3-phosphate + Orthophosphate (R12241, EC 2.3.1.275). Catalysed by acyl phosphate:glycerol-3-phosphate acyltransferase: plsY (CFBP5473_09040), CFBP5473_09865.
1,2-Diacyl-sn-glycerol <=> Phosphatidate. ATP + 1,2-Diacyl-sn-glycerol <=> ADP + Phosphatidate (R02240, EC 2.7.1.107). Catalysed by diacylglycerol kinase (ATP): CFBP5473_06545.
N-Acetyl-D-glucosamine 6-phosphate <=> D-Glucosamine 6-phosphate. N-Acetyl-D-glucosamine 6-phosphate + H2O <=> D-Glucosamine 6-phosphate + Acetate (R02059, EC 3.5.1.25). Catalysed by N-acetylglucosamine-6-phosphate deacetylase: nagA (CFBP5473_16070).
Lactosylceramide <=> Globotriaosylceramide. H2O + Globotriaosylceramide <=> D-Galactose + Lactosylceramide (R05961, EC 3.2.1.22). Catalysed by alpha-galactosidase: CFBP5473_20905.
Globotriaosylceramide <=> Globoside. H2O + Globoside <=> N-Acetyl-D-galactosamine + Globotriaosylceramide (R05963, EC 3.2.1.52). Catalysed by hexosaminidase: CFBP5473_16135.
GM3 <=> GM2. GM2 + H2O <=> GM3 + N-Acetyl-D-galactosamine (R06004, EC 3.2.1.52). Catalysed by hexosaminidase: CFBP5473_16135.
5-Dehydro-4-deoxy-D-glucuronate <=> (4S)-4,6-Dihydroxy-2,5-dioxohexanoate (R04383, EC 5.3.1.17). Catalysed by 4-deoxy-L-threo-5-hexosulose-uronate ketol-isomerase: kduI (CFBP5473_22670).
4-Deoxy-L-threo-hex-4-enopyranuronate <=> 5-Dehydro-4-deoxy-D-glucuronate (R13196, EC 4.2.99.25). Catalysed by unsaturated pyranuronate lyase: CFBP5473_22675.
CDP-diacylglycerol <=> Phosphatidylglycerophosphate. CDP-diacylglycerol + sn-Glycerol 3-phosphate <=> CMP + Phosphatidylglycerophosphate (R01801, EC 2.7.8.5). Catalysed by CDP-diacylglycerol---glycerol-3-phosphate 3-phosphatidyltransferase: pgsA (CFBP5473_20500).
Cardiolipin <=> Phosphatidylglycerol. 2 Phosphatidylglycerol <=> Cardiolipin + Glycerol (R07390, EC 2.7.8.-). Catalysed by cardiolipin synthase A/B: cls (CFBP5473_17850).
Cardiolipin <=> Phosphatidylglycerol. Phosphatidylglycerol + Phosphatidylethanolamine <=> Cardiolipin + Ethanolamine (R11062, EC 2.7.8.-). Catalysed by cardiolipin synthase C: CFBP5473_08865.
D-Glucose 6-phosphate <=> D-Glucose. ATP + D-Glucose <=> ADP + D-Glucose 6-phosphate (R00299, EC 2.7.1.2). Catalysed by glucokinase: CFBP5473_00190.
D-Glucose 6-phosphate <=> D-Fructose 6-phosphate (R00771, EC 5.3.1.9). Catalysed by glucose-6-phosphate isomerase: CFBP5473_13900.
D-Ornithine <=> 5-Amino-2-oxopentanoic acid. D-Ornithine + 2-Oxo acid <=> 5-Amino-2-oxopentanoic acid + D-Amino acid (R02459, EC 2.6.1.21). Catalysed by D-alanine transaminase: CFBP5473_20010.
Lactosylceramide sulfate <=> Gangliotriaosylceramide-II3 sulfate. Gangliotriaosylceramide-II3 sulfate + H2O <=> Lactosylceramide sulfate + N-Acetyl-D-galactosamine (R12963, EC 3.2.1.52). Catalysed by hexosaminidase: CFBP5473_16135.
Glutathione <=> Cys-Gly. Glutathione + H2O <=> Cys-Gly + L-Glutamate (R00494, EC 3.4.19.13). Catalysed by gamma-glutamyltranspeptidase / glutathione hydrolase: ggt (CFBP5473_09305), CFBP5473_15300.
Cys-Gly <=> Glycine + L-Cysteine. Cys-Gly + H2O <=> L-Cysteine + Glycine (R00899, EC 3.4.11.1, 3.4.11.2). Catalysed by leucyl aminopeptidase: CFBP5473_00715, CFBP5473_09820; aminopeptidase N: pepN (CFBP5473_10575).
Glutathione <=> (5-L-Glutamyl)-L-amino acid. Glutathione + L-Amino acid <=> Cys-Gly + (5-L-Glutamyl)-L-amino acid (R01262, EC 2.3.2.2). Catalysed by gamma-glutamyltranspeptidase / glutathione hydrolase: ggt, CFBP5473_15300.
Glutathione <=> R-S-Glutathione. RX + Glutathione <=> Halide + R-S-Glutathione (R03522, EC 2.5.1.18). Catalysed by glutathione S-transferase: CFBP5473_03340, CFBP5473_05100, CFBP5473_06635, CFBP5473_08505, CFBP5473_10115, CFBP5473_11440, CFBP5473_15065, CFBP5473_18130, CFBP5473_18390, CFBP5473_19300, CFBP5473_20525.
R-S-Glutathione <=> R-S-Cysteinylglycine. R-S-Glutathione + H2O <=> R-S-Cysteinylglycine + L-Glutamate (R03916, EC 2.3.2.2). Catalysed by gamma-glutamyltranspeptidase / glutathione hydrolase: ggt, CFBP5473_15300.
R-S-Cysteinylglycine <=> S-Substituted L-cysteine. R-S-Cysteinylglycine + H2O <=> S-Substituted L-cysteine + Glycine (R04951, EC 3.4.11.1, 3.4.11.2). Catalysed by leucyl aminopeptidase: CFBP5473_00715, CFBP5473_09820; aminopeptidase N: pepN.
Glutathione disulfide <=> Glutathione. 2 Glutathione + NADP+ <=> Glutathione disulfide + NADPH + H+ (R00115, EC 1.8.1.7). Catalysed by glutathione reductase (NADPH): gor (CFBP5473_06730).
Glutathione <=> 5-Oxoproline + Cys-Gly. Glutathione <=> Cys-Gly + 5-Oxoproline (R11861, EC 4.3.2.7). Catalysed by glutathione-specific gamma-glutamylcyclotransferase: CFBP5473_20110.
Glutathione disulfide <=> Glutathione. 2 Glutathione + ROOH <=> Glutathione disulfide + H2O + ROH (R12578, EC 1.11.1.27). Catalysed by glutaredoxin/glutathione-dependent peroxiredoxin: CFBP5473_11755.
L-Fucose <=> L-Fucono-1,5-lactone. L-Fucose + NAD+ <=> L-Fucono-1,5-lactone + NADH + H+ (R08926, EC 1.1.1.122). Catalysed by D-threo-aldose 1-dehydrogenase: CFBP5473_01320.
L-Fucono-1,5-lactone <=> L-Fuconate. L-Fucono-1,5-lactone + H2O <=> L-Fuconate (R10689, EC 3.1.1.120). Catalysed by L-fucono-1,5-lactonase: CFBP5473_01325.
Nitroalkane <=> Nitrite. Ethylnitronate + Oxygen + Reduced FMN <=> Acetaldehyde + Nitrite + FMN + H2O (R00025, EC 1.13.12.16). Catalysed by nitronate monooxygenase: CFBP5473_13760.
Peptide <=> L-Proline. Peptide + H2O <=> L-Proline + Peptide (R00135, EC 3.4.11.5). Catalysed by proline iminopeptidase: pip (CFBP5473_10065).
(R)-Malate <=> Pyruvate. (R)-Malate + NAD+ <=> Pyruvate + CO2 + NADH + H+ (R00215, EC 1.1.1.83). Catalysed by tartrate dehydrogenase/decarboxylase / D-malate dehydrogenase: CFBP5473_24315.
4-Carboxy-4-hydroxy-2-oxoadipate <=> Oxaloacetate. 4-Carboxy-4-hydroxy-2-oxoadipate <=> Oxaloacetate + Pyruvate (R00350, EC 4.1.3.17). Catalysed by 4-hydroxy-4-methyl-2-oxoglutarate aldolase: ligK, CFBP5473_21710.
4-Hydroxy-2-oxoglutarate <=> Glyoxylate. 4-Hydroxy-2-oxoglutarate <=> Pyruvate + Glyoxylate (R00470, EC 4.1.3.42). Catalysed by 2-dehydro-3-deoxyphosphogluconate aldolase / (4S)-4-hydroxy-2-oxoglutarate aldolase: CFBP5473_02815.
L-Asparagine <=> L-Aspartate. L-Asparagine + H2O <=> L-Aspartate + Ammonia (R00485, EC 3.5.1.1). Catalysed by L-asparaginase: CFBP5473_18880.
ITP <=> IMP. ITP + H2O <=> IMP + Diphosphate (R00720, EC 3.6.1.66). Catalysed by XTP/dITP diphosphohydrolase: rdgB; nucleoside triphosphate diphosphatase: mazG.
ITP <=> IDP. ATP + IDP <=> ADP + ITP (R00722, EC 2.7.4.6). Catalysed by nucleoside-diphosphate kinase: CFBP5473_09775.
Ethanol <=> Acetaldehyde. Ethanol + NADP+ <=> Acetaldehyde + NADPH + H+ (R00746, EC 1.1.1.2). Catalysed by alcohol dehydrogenase (NADP+): CFBP5473_05940, CFBP5473_23290.
Ethanol <=> Acetaldehyde. Ethanol + NAD+ <=> Acetaldehyde + NADH + H+ (R00754, EC 1.1.1.1). Catalysed by S-(hydroxymethyl)glutathione dehydrogenase / alcohol dehydrogenase: CFBP5473_05210.
Mannitol <=> D-Fructose. Mannitol + NAD+ <=> D-Fructose + NADH + H+ (R00868, EC 1.1.1.67). Catalysed by mannitol 2-dehydrogenase: CFBP5473_19555.
D-Ribose <=> D-Ribose 5-phosphate. ATP + D-Ribose <=> ADP + D-Ribose 5-phosphate (R01051, EC 2.7.1.15). Catalysed by ribokinase: CFBP5473_14120, CFBP5473_16350, rbsK (CFBP5473_16380).
O-Acetyl-L-homoserine <=> L-Homocysteine. O-Acetyl-L-homoserine + Hydrogen sulfide <=> L-Homocysteine + Acetate (R01287, EC 2.5.1.49). Catalysed by O-acetylhomoserine (thiol)-lyase: CFBP5473_09330.
Acyl-[acyl-carrier protein] <=> trans-2,3-Dehydroacyl-[acyl-carrier protein]. Acyl-[acyl-carrier protein] + NADP+ <=> trans-2,3-Dehydroacyl-[acyl-carrier protein] + NADPH + H+ (R01404, EC 1.3.1.10). Catalysed by enoyl-[acyl-carrier protein] reductase I: fabI.
D-Xylonate <=> 2-Dehydro-3-deoxy-D-xylonate. D-Xylonate <=> 2-Dehydro-3-deoxy-D-xylonate + H2O (R02429, EC 4.2.1.82). Catalysed by xylonate dehydratase: CFBP5473_15795.
D-Xylose <=> D-Xylulose (R01432, EC 5.3.1.5). Catalysed by xylose isomerase: xylA, CFBP5473_16375, CFBP5473_20450.
Cob(I)alamin <=> Cobamide coenzyme. ATP + Cob(I)alamin <=> Triphosphate + Cobamide coenzyme (R01492, EC 2.5.1.17). Catalysed by cob(I)alamin adenosyltransferase: CFBP5473_18155; cob(I)alamin adenosyltransferase: cobO.
Deoxycytidine <=> dCMP. dCMP + H2O <=> Deoxycytidine + Orthophosphate (R01664, EC 3.1.3.5, 3.1.3.89). Catalysed by 5'/3'-nucleotidase: surE; 5'-nucleotidase: CFBP5473_10145; 5'-nucleotidase / UDP-sugar diphosphatase: CFBP5473_03205.
